2-Oxocarboxylic acid metabolism - Ligilactobacillus faecis
KEGG pathway lfd01210
Organism: Ligilactobacillus faecis (Prokaryotes > Bacteria > Bacilli > Ligilactobacillus)
The steps and any description are KEGG's general ones. This genome's genes are matched to them by orthology.
Class: Pathway map

2-Oxocarboxylic acids, also called 2-oxo acids and alpha-keto acids, are the most elementary set of metabolites that includes pyruvate (2-oxopropanoate), 2-oxobutanoate, oxaloacetate (2-oxosuccinate) and 2-oxoglutarate. This diagram illustrates the architecture of chain extension and modification reaction modules for 2-oxocarboxylic acids. The chain extension module RM001 is a tricarboxylic pathway where acetyl-CoA derived carbon is used to extend the chain length by one. The chain modification modules RM002 (including RM032) and RM033, together with a reductive amination step (RC00006 or RC00036), generate basic and branched-chain amino acids, respectively. The modification module RM030 is used in the biosynthesis of glucosinolates, a class of plant secondary metabolites, for conversion to oxime followed by addition of thio-glucose moiety. Furthermore, the chain extension from 2-oxoadipate to 2-oxosuberate is followed by coenzyme B biosynthesis in methonogenic archaea.

Reactions:
Pyruvate => (S)-2-Acetolactate. (S)-2-Acetolactate + CO2 <=> 2 Pyruvate (R00226, EC 2.2.1.6). Catalysed by acetolactate synthase I/II/III large subunit: alsS (QFX10_02590).
3-Methyl-2-oxobutanoic acid <=> L-Valine. L-Valine + 2-Oxoglutarate <=> 3-Methyl-2-oxobutanoic acid + L-Glutamate (R01214, EC 2.6.1.42). Catalysed by branched-chain amino acid aminotransferase: QFX10_03255.
2-Oxobutanoate => (S)-2-Aceto-2-hydroxybutanoate. Pyruvate + 2-Oxobutanoate <=> (S)-2-Aceto-2-hydroxybutanoate + CO2 (R08648, EC 2.2.1.6). Catalysed by acetolactate synthase I/II/III large subunit: alsS.
(S)-3-Methyl-2-oxopentanoic acid <=> L-Isoleucine. L-Isoleucine + 2-Oxoglutarate <=> (S)-3-Methyl-2-oxopentanoic acid + L-Glutamate (R02199, EC 2.6.1.42). Catalysed by branched-chain amino acid aminotransferase: QFX10_03255.
L-Aspartate => 4-Phospho-L-aspartate. ATP + L-Aspartate <=> ADP + 4-Phospho-L-aspartate (R00480, EC 2.7.2.4). Catalysed by aspartate kinase: QFX10_03590.
4-Phospho-L-aspartate => L-Aspartate 4-semialdehyde. L-Aspartate 4-semialdehyde + Orthophosphate + NADP+ <=> 4-Phospho-L-aspartate + NADPH + H+ (R02291, EC 1.2.1.11). Catalysed by aspartate-semialdehyde dehydrogenase: QFX10_08550.
2-Oxoglutarate => Succinyl-CoA. 2-Oxoglutarate + CoA + NAD+ <=> Succinyl-CoA + CO2 + NADH + H+ (R08549, EC 1.2.1.105). Catalysed by dihydrolipoyl dehydrogenase: lpdA (QFX10_06615).
2-Oxoadipate => Glutaryl-CoA. 2-Oxoadipate + CoA + NAD+ <=> Glutaryl-CoA + CO2 + NADH + H+ (R01933, EC 1.2.1.-). Catalysed by dihydrolipoyl dehydrogenase: lpdA.
Pyruvate => Acetyl-CoA. Pyruvate + CoA + NAD+ <=> Acetyl-CoA + CO2 + NADH + H+ (R00209, EC 1.2.1.104). Catalysed by pyruvate dehydrogenase E1 component subunit alpha: pdhA (QFX10_06600); pyruvate dehydrogenase E1 component subunit beta: QFX10_06605; dihydrolipoyl dehydrogenase: lpdA; pyruvate dehydrogenase E2 component (dihydrolipoyllysine-residue acetyltransferase): QFX10_06610.
(S)-2-Acetolactate => (R)-Acetoin. (S)-2-Acetolactate <=> (R)-Acetoin + CO2 (R02948, EC 4.1.1.5). Catalysed by acetolactate decarboxylase: budA (QFX10_02585).
3-Methyl-2-oxobutanoic acid => 2-Methylpropanoyl-CoA. 3-Methyl-2-oxobutanoic acid + CoA + NAD+ <=> 2-Methylpropanoyl-CoA + CO2 + NADH + H+ (R01210, EC 1.2.1.25). Catalysed by dihydrolipoyl dehydrogenase: lpdA.
2-Oxobutanoate <=> (S)-2-Aminobutanoate. (S)-2-Aminobutanoate + 2-Oxoglutarate <=> 2-Oxobutanoate + L-Glutamate (R10991, EC 2.6.1.42). Catalysed by branched-chain amino acid aminotransferase: QFX10_03255.
(S)-3-Methyl-2-oxopentanoic acid => (S)-2-Methylbutanoyl-CoA. (S)-3-Methyl-2-oxopentanoic acid + CoA + NAD+ <=> (S)-2-Methylbutanoyl-CoA + CO2 + NADH + H+ (R03171, EC 1.2.1.25). Catalysed by dihydrolipoyl dehydrogenase: lpdA.
4-Methyl-2-oxopentanoate <=> L-Leucine. L-Leucine + 2-Oxoglutarate <=> 4-Methyl-2-oxopentanoate + L-Glutamate (R01090, EC 2.6.1.42). Catalysed by branched-chain amino acid aminotransferase: QFX10_03255.
4-Methyl-2-oxopentanoate => 3-Methylbutanoyl-CoA. 4-Methyl-2-oxopentanoate + CoA + NAD+ <=> 3-Methylbutanoyl-CoA + CO2 + NADH + H+ (R01651, EC 1.2.1.25). Catalysed by dihydrolipoyl dehydrogenase: lpdA.
Links 2-Oxo-5-methylthiopentanoic acid and Homomethionine. 2-Oxo-5-methylthiopentanoic acid + L-Amino acid <=> Homomethionine + 2-Oxo acid (R08622, EC 2.6.1.-). Catalysed by branched-chain amino acid aminotransferase: QFX10_03255.
Links 2-Oxo-6-methylthiohexanoic acid and Dihomomethionine. 2-Oxo-6-methylthiohexanoic acid + L-Amino acid <=> Dihomomethionine + 2-Oxo acid (R08626, EC 2.6.1.-). Catalysed by branched-chain amino acid aminotransferase: QFX10_03255.

Modules complete in this genome:
Pyruvate oxidation, pyruvate => acetyl-CoA (M00307)
